Riboflavin metabolism in Staphylococcus aureus subsp. aureus NCTC 8325
Subsystem of 93061.132 (emmamglass/PATHGENN), a genome-scale metabolic model of Staphylococcus aureus subsp. aureus NCTC 8325. It holds 10 reactions and 15 genes.
The model file names no subsystems; reactions are grouped by the subsystem or pathway that their identifiers have in BiGG, VMH, KEGG or MetaCyc, so a group may be only a fragment of its pathway.
Gene identifiers with a prefix, such as erm:EYR00_04730, appear to be sequence matches in KEGG and can belong to other species.

1. 5-amino-6-(5-phosphoribitylamino)uracil phosphatase, EC 3.1.3.-, 3.1.3.104
   5-Amino-6--5-phosphoribitylaminouracil + H2O => 4--1-D-Ribitylamino-5-aminouracil + Phosphate  (cytosol)
   Genes: erm:EYR00_04730 or sau:SA0832 or phc:BBI08_12110 or pswu:SY83_20725 or skl:C7J89_03665 or blh:BaLi_c38460 or lyg:C1N55_05065

2. 5-amino-6-(D-ribitylamino)uracil butanedionetransferase, EC 2.5.1.78
   4--1-D-Ribitylamino-5-aminouracil + 3-4-dihydroxy-2-butanone4-phosphate => 2 H2O + Phosphate + H+ + 6-7-Dimethyl-8--1-D-ribityllumazine  (cytosol)
   Genes: sac:SACOL1817

3. 6,7-Dimethyl-8-(1-D-ribityl)lumazine:6,7-dimethyl-8-(1-D-ribityl), EC 2.5.1.9
   2 6-7-Dimethyl-8--1-D-ribityllumazine + H+ => Riboflavin + 4--1-D-Ribitylamino-5-aminouracil  (cytosol)
   Genes: sac:SACOL1819

4. ATP:riboflavin 5'-phosphotransferase, EC 2.7.1.26
   ATP + Riboflavin <=> ADP + FMN  (cytosol)
   Genes: sau:SA1115 or sbr:SY1_23010 or clo:HMPREF0868_0253

5. Fmn Hydrolase, EC 3.1.3.-, 3.1.3.102, 3.1.3.2
   H2O + FMN => Riboflavin + Phosphate + H+  (cytosol)
   Genes: erm:EYR00_04730 or skl:C7J89_03665 or mmk:MU9_1547

6. ATP:FMN adenylyltransferase, EC 2.7.7.2
   ATP + FMN => PPi + FAD  (cytosol)
   Genes: sau:SA1115 or sbr:SY1_23010 or clo:HMPREF0868_0253

7. 5-Amino-6-(5-Phosphoribitylamino)Uracil:Nadp+ 1'-Oxidoreductase, EC 1.1.1.193
   NADP + 5-Amino-6--5-phosphoribitylaminouracil <=> NADPH + H+ + 5-Amino-6--5-phosphoribosylaminouracil  (cytosol)
   Genes: sac:SACOL1820

8. 3,4-Dihydroxy-2-butanone 4-phosphate synthase, EC 4.1.99.12
   D-Ribulose5-phosphate => 3-4-dihydroxy-2-butanone4-phosphate + Formate + H+  (cytosol)
   Genes: sac:SACOL1818

9. GTP 7,8-8,9-dihydrolase (diphosphate-forming), EC 3.5.4.25
   3 H2O + GTP => PPi + Formate + 3 H+ + 2,5-Diamino-6-(5'-phosphoribosylamino)-4-pyrimidineone  (cytosol)
   Genes: sac:SACOL1818

10. 2,5-Diamino-6-hydroxy-4-(5-phosphoribosylamino)-pyrimidine 2-aminohydrolase, EC 3.5.4.26
   2,5-Diamino-6-(5'-phosphoribosylamino)-4-pyrimidineone + H2O + H+ => 5-Amino-6--5-phosphoribosylaminouracil + NH3  (cytosol)
   Genes: sac:SACOL1820

Genes: erm:EYR00_04730, sau:SA0832, phc:BBI08_12110, pswu:SY83_20725, skl:C7J89_03665, blh:BaLi_c38460, lyg:C1N55_05065, mmk:MU9_1547, sau:SA1115, sbr:SY1_23010, clo:HMPREF0868_0253, sac:SACOL1820, sac:SACOL1819, sac:SACOL1818, sac:SACOL1817